485.9947 (emmamglass/Bacterial_Pathogens_GENRE_Database): Xylene degradation
Organism: Neisseria gonorrhoeae
3 reactions and 2 genes.
The model file names no subsystems; reactions are grouped by the subsystem or pathway that their identifiers have in BiGG, VMH, KEGG or MetaCyc, so a group may be only a fragment of its pathway.
Gene identifiers with a prefix, such as fam:OYT1_ch0909, appear to be sequence matches in KEGG and can belong to other species.

1. 4-Methylcatechol:oxygen 2,3-oxidoreductase(decyclizing), EC 1.13.11.2
   4-Methylcatechol + O2 → 2-Hydroxy-5-methyl-cis,cis-muconic semialdehyde + H+  (cytosol)
   Genes: fam:OYT1_ch0909

2. 3-Methylcatechol:oxygen 2,3-oxidoreductase(decyclizing), EC 1.13.11.2
   O2 + 3-Methylcatechol → 2-Hydroxy-6-oxo-hept-2,4-dienoate + H+  (cytosol)
   Genes: fam:OYT1_ch0909

3. 2-Hydroxy-5-Methyl-Cis,Cis-Muconate 2-Oxo-5-Methyl-Cis-Muconate Isomerase, EC 5.3.2.-
   2-Hydroxy-5-methyl-cis,cis-muconate ⇌ 2-Oxo-5-methyl-cis-muconate  (cytosol)
   Genes: ngo:NGO1048

Genes: fam:OYT1_ch0909, ngo:NGO1048